Path2Models BMID000000141851: Styrene degradation
Organism: Opitutus terrae (strain DSM 11246 / PB90-1)
2 reactions and 3 genes.
The model assigns no subsystems; reactions are grouped by the KEGG pathway of their KEGG reaction, so a group may be only a fragment of its pathway. Arrows are two-way because the pipeline did not curate directions.

- H2O + acrylamide ⇌ acrylate + NH4(+) in the intracellular. R05551 (EC 3.5.1.4, 3.5.1.49), encoded by MetaCyc_GHBR_3646_MONOMER or MetaCyc_GHBR_2411_MONOMER.
- H2O + 4-fumarylacetoacetate(2-) ⇌ H(+) + acetoacetate + fumarate(2-) in the intracellular. 4-fumarylacetoacetate fumarylhydrolase (EC 3.7.1.2), encoded by MetaCyc_GHBR_2724_MONOMER.